24_shewanella_putrefaciens_gca_003315425 (hariszaf/metabolic_toy_model): Methane metabolism
Organism: an organism or community that the file does not name
5 reactions and 4 genes.
The model file names no subsystems; reactions are grouped by the subsystem or pathway that their identifiers have in BiGG, VMH, KEGG or MetaCyc, so a group may be only a fragment of its pathway.

reaction | equation | compartment | EC | gene rule | PMID
rxn00549_c0: D-Fructose-1,6-bisphosphate 1-phosphohydrolase | H2O + D-fructose-1,6-bisphosphate -> Phosphate + D-fructose-6-phosphate | cytosol | 3.1.3.11 | ENSB:CVVXyGbBPnGvm49 | -
rxn00786_c0: D-fructose-1,6-bisphosphate D-glyceraldehyde-3-phosphate-lyase (glycerone-phosphate-forming) | D-fructose-1,6-bisphosphate <-> Glycerone-phosphate + Glyceraldehyde3-phosphate | cytosol | 4.1.2.13 | ENSB:58KrI0-ohVoikeS | -
rxn04792_c0: S-(hydroxymethyl)glutathione dehydrogenase | NAD + S-(Hydroxymethyl)glutathione <-> NADH + H+ + S-Formylglutathione | cytosol | 1.-.-.-, 1.1.1.284 | ENSB:48TQiVQiGkahHCz | -
rxn00377_c0: S-Formylglutathione hydrolase | H2O + S-Formylglutathione <-> GSH + Formate + H+ | cytosol | 3.1.2.12 | ENSB:ZnMMGesIeJ_8J9G | -
rxn04791_c0: S-(hydroxymethyl)glutathione synthase | GSH + Formaldehyde <-> S-(Hydroxymethyl)glutathione | cytosol | 4.4.1.22 | - | -